Reactions with no subsystem in Bacillus subtilis subsp. subtilis str. 168 (part 1 of 3)
Subsystem of iBsu1147R (tibbdc/ECMpy), a genome-scale metabolic model of Bacillus subtilis subsp. subtilis str. 168. It holds 310 reactions and 191 genes.

- 2 O2.- => H2O2 + Oxygen in the cytosol. Superoxide dismutase [Fe] (EC 1.15.1.1);Manganese superoxide dismutase (EC 1.15.1.1)(BSU25020);Superoxide dismutase [Cu-Zn] (EC 1.15.1.1)(BSU19400), encoded by sodF or sodC or sodA.
- ATP + D-Ribose => ADP + D-Ribose 5-phosphate in the cytosol. Ribokinase (EC 2.7.1.15), encoded by rbsK.
- ATP + beta-D-Glucose => ADP + beta-D-Glucose 6-phosphate in the cytosol. Glucokinase (EC 2.7.1.2), encoded by glcK.
- 10-Formyltetrahydrofolate + ATP + L-Glutamate => 10-Formyltetrahydrofolyl L-glutamate + ADP + H+ + Orthophosphate in the cytosol. Dihydrofolate synthase (EC 6.3.2.12)|Folylpolyglutamate synthase (EC 6.3.2.17), encoded by folC.
- D-Glyceraldehyde + H2O + NAD+ <=> D-Glycerate + 2 H+ + NADH in the cytosol. Aldehyde dehydrogenase (EC 1.2.1.3), encoded by vdhT or ywdH or dhaS or aldY or aldX.
- Dihydrobiopterin + H+ + NADPH <=> NADP+ + Tetrahydrobiopterin in the cytosol. Dihydropteridine reductase (EC 1.5.1.34)|Oxygen-insensitive NAD(P)H nitroreductase (EC 1.-.-.-), encoded by ydgI or hypO or ydfN or noxC.
- Isocitrate + NADP+ <=> Oxalosuccinate + H+ + NADPH in the cytosol. Isocitrate dehydrogenase [NADP] (EC 1.1.1.42), encoded by icd.
- Oxalosuccinate + H+ => 2-Oxoglutarate + CO2 in the cytosol. Isocitrate dehydrogenase [NADP] (EC 1.1.1.42), encoded by icd.
- H2O + L-Isoleucine + NAD+ <=> (S)-3-Methyl-2-oxopentanoic acid + H+ + NADH + NH3 in the cytosol. Leucine dehydrogenase (EC 1.4.1.9), encoded by bcd.
- NG,NG-Dimethyl-L-arginine + H2O => L-Citrulline + Dimethylamine in the cytosol. NG,NG-dimethylarginine dimethylaminohydrolase 1 (EC 3.5.3.18), encoded by ddaH.
- 2 L-Arginine + NADPH + 3 Oxygen <=> 2 L-Citrulline + 2 H2O + H+ + NADP+ + 2 Nitric oxide in the cytosol. Nitric oxide synthase oxygenase (EC 1.-.-.-), encoded by nosA.
- (R,R)-Butane-2,3-diol + NAD+ <=> Acetoin + H+ + NADH in the cytosol. 2,3-butanediol dehydrogenase, R-alcohol forming, (R)- and (S)-acetoin-specific (EC 1.1.1.4), encoded by bdhA.
- 2-Acetolactate + H+ => Acetoin + CO2 in the cytosol. Alpha-acetolactate decarboxylase (EC 4.1.1.5), encoded by alsD.
- 2-Acetolactate + Thiamin diphosphate <=> 2-(alpha-Hydroxyethyl)thiamine diphosphate + Pyruvate in the cytosol. Acetolactate synthase small subunit (EC 2.2.1.6);Acetolactate synthase large subunit (EC 2.2.1.6)(BSU28310);Acetolactate synthase, catabolic (EC 2.2.1.6)(BSU36010), encoded by (ilvH and ilvB) or alsS.
- GA2 + H2O <=> beta-D-Galactosyl-1,4-beta-D-glucosylceramide + N-Acetyl-D-galactosamine in the cytosol. hydrolyses bond between the N-acetylglucosaminyl and the N-acetylmuramyl residues in the glycan chain, encoded by lytD.
- NAD+ + Protein dithiol <=> H+ + NADH + Protein disulfide in the cytosol. NADH:protein-disulfide oxidoreductase, no gene assigned.
- NADP+ + Protein dithiol <=> H+ + NADPH + Protein disulfide in the cytosol. NADPH:protein-disulfide oxidoreductase, no gene assigned.
- 3-Cyano-L-alanine + L-Glutamate <=> gamma-Glutamyl-beta-cyanoalanine + H2O in the cytosol. Gamma-glutamyltranspeptidase (EC 2.3.2.2), encoded by ggt.
- Glycodeoxycholate + H2O <=> 3alpha,12alpha-Dihydroxy-5beta-cholanate + Glycine in the cytosol. Choloylglycine hydrolase (EC 3.5.1.24), encoded by yxeI.
- Dodecanoyl-[acyl-carrier protein] + H+ + Malonyl-[acyl-carrier protein] => 3-Oxotetradecanoyl-[acp] + Acyl-carrier protein + CO2 in the cytosol. 3-oxoacyl-[acyl-carrier-protein] synthase III (EC 2.3.1.41);3-oxoacyl-[acyl-carrier-protein] synthase, KASIII (EC 2.3.1.41)(BSU11330);3-oxoacyl-[acyl-carrier-protein] synthase, KASII (EC 2.3.1.41)(BSU11340), encoded by (fabHA and fabF) or (fabHB and fabF).
- Acyl-carrier protein + 2-Methylbutanoyl-CoA <=> 2-methylbutanoyl-ACP + CoA in the cytosol. Malonyl CoA-acyl carrier protein transacylase (EC 2.3.1.39), encoded by fabD.
- 2-methylbutanoyl-ACP + H+ + Malonyl-[acyl-carrier protein] => 4-methyl-3-oxo-hexanoyl-ACP + Acyl-carrier protein + CO2 in the cytosol. 3-oxoacyl-[acyl-carrier-protein] synthase III (EC 2.3.1.41);3-oxoacyl-[acyl-carrier-protein] synthase, KASIII (EC 2.3.1.41)(BSU11330);3-oxoacyl-[acyl-carrier-protein] synthase, KASII (EC 2.3.1.41)(BSU11340), encoded by (fabHA and fabF) or (fabHB and fabF).
- 4-methyl-3-oxo-hexanoyl-ACP + H+ + NADPH <=> 4-methyl-3-hydroxy-hexanoyl-ACP + NADP+ in the cytosol. 3-oxoacyl-[acyl-carrier protein] reductase (EC 1.1.1.100);3-oxoacyl-[acyl-carrier protein] reductase(BSU16870);3-oxoacyl-[acyl-carrier protein] reductase(BSU29420), encoded by fabG or efpI or ytkK.
- 4-methyl-3-hydroxy-hexanoyl-ACP <=> 4-methyl-trans-hex-2-enoyl-ACP + H2O in the cytosol. (3R)-hydroxymyristoyl-[acyl carrier protein] dehydratase (EC 4.2.1.-), encoded by fabZ.
- 4-methyl-trans-hex-2-enoyl-ACP + H+ + NADPH => 4-methyl-hexanoyl-ACP + NADP+ in the cytosol. Enoyl-[acyl-carrier-protein] reductase [NADPH] (EC 1.3.1.10), encoded by fabL.
- 4-methyl-hexanoyl-ACP + H+ + Malonyl-[acyl-carrier protein] => 6-methyl-3-oxo-octanoyl-ACP + Acyl-carrier protein + CO2 in the cytosol. 3-oxoacyl-[acyl-carrier-protein] synthase III (EC 2.3.1.41);3-oxoacyl-[acyl-carrier-protein] synthase, KASIII (EC 2.3.1.41)(BSU11330);3-oxoacyl-[acyl-carrier-protein] synthase, KASII (EC 2.3.1.41)(BSU11340), encoded by (fabHA and fabF) or (fabHB and fabF).
- 6-methyl-3-oxo-octanoyl-ACP + H+ + NADPH <=> 6-methyl-3-hydroxy-octanoyl-ACP + NADP+ in the cytosol. 3-oxoacyl-[acyl-carrier protein] reductase (EC 1.1.1.100);3-oxoacyl-[acyl-carrier protein] reductase(BSU16870);3-oxoacyl-[acyl-carrier protein] reductase(BSU29420), encoded by fabG or efpI or ytkK.
- 6-methyl-3-hydroxy-octanoyl-ACP <=> 6-methyl-trans-oct-2-enoyl-ACP + H2O in the cytosol. (3R)-hydroxymyristoyl-[acyl carrier protein] dehydratase (EC 4.2.1.-), encoded by fabZ.
- 6-methyl-trans-oct-2-enoyl-ACP + H+ + NADPH => 6-methyl-octanoyl-ACP + NADP+ in the cytosol. Enoyl-[acyl-carrier-protein] reductase [NADPH] (EC 1.3.1.10), encoded by fabL.
- 6-methyl-octanoyl-ACP + H+ + Malonyl-[acyl-carrier protein] => 8-methyl-3-oxo-decanoyl-ACP + Acyl-carrier protein + CO2 in the cytosol. 3-oxoacyl-[acyl-carrier-protein] synthase III (EC 2.3.1.41);3-oxoacyl-[acyl-carrier-protein] synthase, KASIII (EC 2.3.1.41)(BSU11330);3-oxoacyl-[acyl-carrier-protein] synthase, KASII (EC 2.3.1.41)(BSU11340), encoded by (fabHA and fabF) or (fabHB and fabF).
- 8-methyl-3-oxo-decanoyl-ACP + H+ + NADPH <=> 8-methyl-3-hydroxy-decanoyl-ACP + NADP+ in the cytosol. 3-oxoacyl-[acyl-carrier protein] reductase (EC 1.1.1.100);3-oxoacyl-[acyl-carrier protein] reductase(BSU16870);3-oxoacyl-[acyl-carrier protein] reductase(BSU29420), encoded by fabG or efpI or ytkK.
- 8-methyl-3-hydroxy-decanoyl-ACP <=> 8-methyl-trans-dec-2-enoyl-ACP + H2O in the cytosol. (3R)-hydroxymyristoyl-[acyl carrier protein] dehydratase (EC 4.2.1.-), encoded by fabZ.
- 8-methyl-trans-dec-2-enoyl-ACP + H+ + NADPH => 8-methyl-decanoyl-ACP + NADP+ in the cytosol. Enoyl-[acyl-carrier-protein] reductase [NADPH] (EC 1.3.1.10), encoded by fabL.
- 8-methyl-decanoyl-ACP + H+ + Malonyl-[acyl-carrier protein] => Acyl-carrier protein + CO2 + 10-methyl-3-oxo-dodecanoyl-ACP in the cytosol. 3-oxoacyl-[acyl-carrier-protein] synthase III (EC 2.3.1.41);3-oxoacyl-[acyl-carrier-protein] synthase, KASIII (EC 2.3.1.41)(BSU11330);3-oxoacyl-[acyl-carrier-protein] synthase, KASII (EC 2.3.1.41)(BSU11340), encoded by (fabHA and fabF) or (fabHB and fabF).
- Acyl-carrier protein + 3-Methylbutanoyl-CoA <=> CoA + 3-methylbutanoyl-ACP in the cytosol. Malonyl CoA-acyl carrier protein transacylase (EC 2.3.1.39), encoded by fabD.
- H+ + 3-methylbutanoyl-ACP + Malonyl-[acyl-carrier protein] => 5-methyl-3-oxo-hexanoyl-ACP + Acyl-carrier protein + CO2 in the cytosol. 3-oxoacyl-[acyl-carrier-protein] synthase III (EC 2.3.1.41);3-oxoacyl-[acyl-carrier-protein] synthase, KASIII (EC 2.3.1.41)(BSU11330);3-oxoacyl-[acyl-carrier-protein] synthase, KASII (EC 2.3.1.41)(BSU11340), encoded by (fabHA and fabF) or (fabHB and fabF).
- 5-methyl-3-oxo-hexanoyl-ACP + H+ + NADPH <=> 5-methyl-3-hydroxy-hexanoyl-ACP + NADP+ in the cytosol. 3-oxoacyl-[acyl-carrier protein] reductase (EC 1.1.1.100);3-oxoacyl-[acyl-carrier protein] reductase(BSU16870);3-oxoacyl-[acyl-carrier protein] reductase(BSU29420), encoded by fabG or efpI or ytkK.
- 5-methyl-3-hydroxy-hexanoyl-ACP <=> 5-methyl-trans-hex-2-enoyl-ACP + H2O in the cytosol. (3R)-hydroxymyristoyl-[acyl carrier protein] dehydratase (EC 4.2.1.-), encoded by fabZ.
- 5-methyl-trans-hex-2-enoyl-ACP + H+ + NADPH => 5-methyl-hexanoyl-ACP + NADP+ in the cytosol. Enoyl-[acyl-carrier-protein] reductase [NADPH] (EC 1.3.1.10), encoded by fabL.
- 5-methyl-hexanoyl-ACP + H+ + Malonyl-[acyl-carrier protein] => 7-methyl-3-oxo-octanoyl-ACP + Acyl-carrier protein + CO2 in the cytosol. 3-oxoacyl-[acyl-carrier-protein] synthase III (EC 2.3.1.41);3-oxoacyl-[acyl-carrier-protein] synthase, KASIII (EC 2.3.1.41)(BSU11330);3-oxoacyl-[acyl-carrier-protein] synthase, KASII (EC 2.3.1.41)(BSU11340), encoded by (fabHA and fabF) or (fabHB and fabF).
- 7-methyl-3-oxo-octanoyl-ACP + H+ + NADPH <=> 7-methyl-3-hydroxy-octanoyl-ACP + NADP+ in the cytosol. 3-oxoacyl-[acyl-carrier protein] reductase (EC 1.1.1.100);3-oxoacyl-[acyl-carrier protein] reductase(BSU16870);3-oxoacyl-[acyl-carrier protein] reductase(BSU29420), encoded by fabG or efpI or ytkK.
- 7-methyl-3-hydroxy-octanoyl-ACP <=> 7-methyl-trans-oct-2-enoyl-ACP + H2O in the cytosol. (3R)-hydroxymyristoyl-[acyl carrier protein] dehydratase (EC 4.2.1.-), encoded by fabZ.
- 7-methyl-trans-oct-2-enoyl-ACP + H+ + NADPH => 7-methyl-octanoyl-ACP + NADP+ in the cytosol. Enoyl-[acyl-carrier-protein] reductase [NADPH] (EC 1.3.1.10), encoded by fabL.
- 7-methyl-octanoyl-ACP + H+ + Malonyl-[acyl-carrier protein] => 9-methyl-3-oxo-decanoyl-ACP + Acyl-carrier protein + CO2 in the cytosol. 3-oxoacyl-[acyl-carrier-protein] synthase III (EC 2.3.1.41);3-oxoacyl-[acyl-carrier-protein] synthase, KASIII (EC 2.3.1.41)(BSU11330);3-oxoacyl-[acyl-carrier-protein] synthase, KASII (EC 2.3.1.41)(BSU11340), encoded by (fabHA and fabF) or (fabHB and fabF).
- 9-methyl-3-oxo-decanoyl-ACP + H+ + NADPH <=> 9-methyl-3-hydroxy-decanoyl-ACP + NADP+ in the cytosol. 3-oxoacyl-[acyl-carrier protein] reductase (EC 1.1.1.100);3-oxoacyl-[acyl-carrier protein] reductase(BSU16870);3-oxoacyl-[acyl-carrier protein] reductase(BSU29420), encoded by fabG or efpI or ytkK.
- 9-methyl-3-hydroxy-decanoyl-ACP <=> 9-methyl-trans-dec-2-enoyl-ACP + H2O in the cytosol. (3R)-hydroxymyristoyl-[acyl carrier protein] dehydratase (EC 4.2.1.-), encoded by fabZ.
- 9-methyl-trans-dec-2-enoyl-ACP + H+ + NADPH => 9-methyl-decanoyl-ACP + NADP+ in the cytosol. Enoyl-[acyl-carrier-protein] reductase [NADPH] (EC 1.3.1.10), encoded by fabL.
- 9-methyl-decanoyl-ACP + H+ + Malonyl-[acyl-carrier protein] => 11-methyl-3-oxo-dodecanoyl-ACP + Acyl-carrier protein + CO2 in the cytosol. 3-oxoacyl-[acyl-carrier-protein] synthase III (EC 2.3.1.41);3-oxoacyl-[acyl-carrier-protein] synthase, KASIII (EC 2.3.1.41)(BSU11330);3-oxoacyl-[acyl-carrier-protein] synthase, KASII (EC 2.3.1.41)(BSU11340), encoded by (fabHA and fabF) or (fabHB and fabF).
- 11-methyl-3-oxo-dodecanoyl-ACP + H+ + NADPH <=> 11-methyl-3-hydroxy-dodecanoyl-ACP + NADP+ in the cytosol. 3-oxoacyl-[acyl-carrier protein] reductase (EC 1.1.1.100);3-oxoacyl-[acyl-carrier protein] reductase(BSU16870);3-oxoacyl-[acyl-carrier protein] reductase(BSU29420), encoded by fabG or efpI or ytkK.
- 11-methyl-3-hydroxy-dodecanoyl-ACP <=> 11-methyl-trans-dodec-2-enoyl-ACP + H2O in the cytosol. (3R)-hydroxymyristoyl-[acyl carrier protein] dehydratase (EC 4.2.1.-), encoded by fabZ.
- 11-methyl-trans-dodec-2-enoyl-ACP + H+ + NADPH => 11-methyl-dodecanoyl-ACP + NADP+ in the cytosol. Enoyl-[acyl-carrier-protein] reductase [NADPH] (EC 1.3.1.10), encoded by fabL.
- 11-methyl-dodecanoyl-ACP + H+ + Malonyl-[acyl-carrier protein] => 13-methyl-3-oxo-tetra-decanoyl-ACP + Acyl-carrier protein + CO2 in the cytosol. 3-oxoacyl-[acyl-carrier-protein] synthase III (EC 2.3.1.41);3-oxoacyl-[acyl-carrier-protein] synthase, KASIII (EC 2.3.1.41)(BSU11330);3-oxoacyl-[acyl-carrier-protein] synthase, KASII (EC 2.3.1.41)(BSU11340), encoded by (fabHA and fabF) or (fabHB and fabF).
- 13-methyl-3-oxo-tetra-decanoyl-ACP + H+ + NADPH <=> 13-methyl-3-hydroxy-tetra-decanoyl-ACP + NADP+ in the cytosol. 3-oxoacyl-[acyl-carrier protein] reductase (EC 1.1.1.100);3-oxoacyl-[acyl-carrier protein] reductase(BSU16870);3-oxoacyl-[acyl-carrier protein] reductase(BSU29420), encoded by fabG or efpI or ytkK.
- 13-methyl-3-hydroxy-tetra-decanoyl-ACP <=> 13-methyl-trans-tetra-dec-2-enoyl-ACP + H2O in the cytosol. (3R)-hydroxymyristoyl-[acyl carrier protein] dehydratase (EC 4.2.1.-), encoded by fabZ.
- 13-methyl-trans-tetra-dec-2-enoyl-ACP + H+ + NADPH => 13-methyl-tetra-decanoyl-ACP + NADP+ in the cytosol. Enoyl-[acyl-carrier-protein] reductase [NADPH] (EC 1.3.1.10), encoded by fabL.
- 13-methyl-tetra-decanoyl-ACP + H+ + Malonyl-[acyl-carrier protein] => 15-methyl-3-oxo-hexa-decanoyl-ACP + Acyl-carrier protein + CO2 in the cytosol. 3-oxoacyl-[acyl-carrier-protein] synthase III (EC 2.3.1.41);3-oxoacyl-[acyl-carrier-protein] synthase, KASIII (EC 2.3.1.41)(BSU11330);3-oxoacyl-[acyl-carrier-protein] synthase, KASII (EC 2.3.1.41)(BSU11340), encoded by (fabHA and fabF) or (fabHB and fabF).
- 15-methyl-3-oxo-hexa-decanoyl-ACP + H+ + NADPH <=> 15-methyl-3-hydroxy-hexa-decanoyl-ACP + NADP+ in the cytosol. 3-oxoacyl-[acyl-carrier protein] reductase (EC 1.1.1.100);3-oxoacyl-[acyl-carrier protein] reductase(BSU16870);3-oxoacyl-[acyl-carrier protein] reductase(BSU29420), encoded by fabG or efpI or ytkK.
- 15-methyl-3-hydroxy-hexa-decanoyl-ACP <=> 15-methyl-trans-hexa-dec-2-enoyl-ACP + H2O in the cytosol. (3R)-hydroxymyristoyl-[acyl carrier protein] dehydratase (EC 4.2.1.-), encoded by fabZ.
- 15-methyl-trans-hexa-dec-2-enoyl-ACP + H+ + NADPH => 15-methyl-hexa-decanoyl-ACP + NADP+ in the cytosol. Enoyl-[acyl-carrier-protein] reductase [NADPH] (EC 1.3.1.10), encoded by fabL.
- 15-methyl-hexa-decanoyl-ACP + CoA <=> Acyl-carrier protein + Iso-C17:0 CoA Isoheptadecanoyl-CoA in the cytosol. Malonyl CoA-acyl carrier protein transacylase (EC 2.3.1.39), encoded by fabD.
- Acyl-carrier protein + 2-Methylpropanoyl-CoA <=> CoA + 2-methylpropionyl-ACP in the cytosol. Malonyl CoA-acyl carrier protein transacylase (EC 2.3.1.39), encoded by fabD.
- H+ + 2-methylpropionyl-ACP + Malonyl-[acyl-carrier protein] => 4-methyl-3-oxo-pentanoyl-ACP + Acyl-carrier protein + CO2 in the cytosol. 3-oxoacyl-[acyl-carrier-protein] synthase III (EC 2.3.1.41);3-oxoacyl-[acyl-carrier-protein] synthase, KASIII (EC 2.3.1.41)(BSU11330);3-oxoacyl-[acyl-carrier-protein] synthase, KASII (EC 2.3.1.41)(BSU11340), encoded by (fabHA and fabF) or (fabHB and fabF).
- 4-methyl-3-oxo-pentanoyl-ACP + H+ + NADPH <=> 4-methyl-3-hydroxy-pentanoyl-ACP + NADP+ in the cytosol. 3-oxoacyl-[acyl-carrier protein] reductase (EC 1.1.1.100);3-oxoacyl-[acyl-carrier protein] reductase(BSU16870);3-oxoacyl-[acyl-carrier protein] reductase(BSU29420), encoded by fabG or efpI or ytkK.
- 4-methyl-3-hydroxy-pentanoyl-ACP <=> 4-methyl-trans-pent-2-enoyl-ACP + H2O in the cytosol. (3R)-hydroxymyristoyl-[acyl carrier protein] dehydratase (EC 4.2.1.-), encoded by fabZ.
- 4-methyl-trans-pent-2-enoyl-ACP + H+ + NADPH => 4-methyl-pentanoyl-ACP + NADP+ in the cytosol. Enoyl-[acyl-carrier-protein] reductase [NADPH] (EC 1.3.1.10), encoded by fabL.
- 4-methyl-pentanoyl-ACP + H+ + Malonyl-[acyl-carrier protein] => 6-methyl-3-oxo-heptanoyl-ACP + Acyl-carrier protein + CO2 in the cytosol. 3-oxoacyl-[acyl-carrier-protein] synthase III (EC 2.3.1.41);3-oxoacyl-[acyl-carrier-protein] synthase, KASIII (EC 2.3.1.41)(BSU11330);3-oxoacyl-[acyl-carrier-protein] synthase, KASII (EC 2.3.1.41)(BSU11340), encoded by (fabHA and fabF) or (fabHB and fabF).
- 6-methyl-3-oxo-heptanoyl-ACP + H+ + NADPH <=> 6-methyl-3-hydroxy-heptanoyl-ACP + NADP+ in the cytosol. 3-oxoacyl-[acyl-carrier protein] reductase (EC 1.1.1.100);3-oxoacyl-[acyl-carrier protein] reductase(BSU16870);3-oxoacyl-[acyl-carrier protein] reductase(BSU29420), encoded by fabG or efpI or ytkK.
- 6-methyl-3-hydroxy-heptanoyl-ACP <=> 6-methyl-trans-hept-2-enoyl-ACP + H2O in the cytosol. (3R)-hydroxymyristoyl-[acyl carrier protein] dehydratase (EC 4.2.1.-), encoded by fabZ.
- 6-methyl-trans-hept-2-enoyl-ACP + H+ + NADPH => 6-methyl-heptanoyl-ACP + NADP+ in the cytosol. Enoyl-[acyl-carrier-protein] reductase [NADPH] (EC 1.3.1.10), encoded by fabL.
- 6-methyl-heptanoyl-ACP + H+ + Malonyl-[acyl-carrier protein] => 8-methyl-3-oxo-nonanoyl-ACP + Acyl-carrier protein + CO2 in the cytosol. 3-oxoacyl-[acyl-carrier-protein] synthase III (EC 2.3.1.41);3-oxoacyl-[acyl-carrier-protein] synthase, KASIII (EC 2.3.1.41)(BSU11330);3-oxoacyl-[acyl-carrier-protein] synthase, KASII (EC 2.3.1.41)(BSU11340), encoded by (fabHA and fabF) or (fabHB and fabF).
- 8-methyl-3-oxo-nonanoyl-ACP + H+ + NADPH <=> 8-methyl-3-hydroxy-nonanoyl-ACP + NADP+ in the cytosol. 3-oxoacyl-[acyl-carrier protein] reductase (EC 1.1.1.100);3-oxoacyl-[acyl-carrier protein] reductase(BSU16870);3-oxoacyl-[acyl-carrier protein] reductase(BSU29420), encoded by fabG or efpI or ytkK.
- 8-methyl-3-hydroxy-nonanoyl-ACP <=> 8-methyl-trans-non-2-enoyl-ACP + H2O in the cytosol. (3R)-hydroxymyristoyl-[acyl carrier protein] dehydratase (EC 4.2.1.-), encoded by fabZ.
- 8-methyl-trans-non-2-enoyl-ACP + H+ + NADPH => 8-methyl-nonanoyl-ACP + NADP+ in the cytosol. Enoyl-[acyl-carrier-protein] reductase [NADPH] (EC 1.3.1.10), encoded by fabL.
- 8-methyl-nonanoyl-ACP + H+ + Malonyl-[acyl-carrier protein] => 10-methyl-3-oxo-undecanoyl-ACP + Acyl-carrier protein + CO2 in the cytosol. 3-oxoacyl-[acyl-carrier-protein] synthase III (EC 2.3.1.41);3-oxoacyl-[acyl-carrier-protein] synthase, KASIII (EC 2.3.1.41)(BSU11330);3-oxoacyl-[acyl-carrier-protein] synthase, KASII (EC 2.3.1.41)(BSU11340), encoded by (fabHA and fabF) or (fabHB and fabF).
- 10-methyl-3-oxo-undecanoyl-ACP + H+ + NADPH <=> 10-methyl-3-hydroxy-undecanoyl-ACP + NADP+ in the cytosol. 3-oxoacyl-[acyl-carrier protein] reductase (EC 1.1.1.100);3-oxoacyl-[acyl-carrier protein] reductase(BSU16870);3-oxoacyl-[acyl-carrier protein] reductase(BSU29420), encoded by fabG or efpI or ytkK.
- 10-methyl-3-hydroxy-undecanoyl-ACP <=> 10-methyl-trans-undec-2-enoyl-ACP + H2O in the cytosol. (3R)-hydroxymyristoyl-[acyl carrier protein] dehydratase (EC 4.2.1.-), encoded by fabZ.
- 10-methyl-trans-undec-2-enoyl-ACP + H+ + NADPH => 10-methyl-undecanoyl-ACP + NADP+ in the cytosol. Enoyl-[acyl-carrier-protein] reductase [NADPH] (EC 1.3.1.10), encoded by fabL.
- 10-methyl-undecanoyl-ACP + H+ + Malonyl-[acyl-carrier protein] => 12-methyl-3-oxo-tridecanoyl-ACP + Acyl-carrier protein + CO2 in the cytosol. 3-oxoacyl-[acyl-carrier-protein] synthase III (EC 2.3.1.41);3-oxoacyl-[acyl-carrier-protein] synthase, KASIII (EC 2.3.1.41)(BSU11330);3-oxoacyl-[acyl-carrier-protein] synthase, KASII (EC 2.3.1.41)(BSU11340), encoded by (fabHA and fabF) or (fabHB and fabF).
- 12-methyl-3-oxo-tridecanoyl-ACP + H+ + NADPH <=> 12-methyl-3-hydroxy-tridecanoyl-ACP + NADP+ in the cytosol. 3-oxoacyl-[acyl-carrier protein] reductase (EC 1.1.1.100);3-oxoacyl-[acyl-carrier protein] reductase(BSU16870);3-oxoacyl-[acyl-carrier protein] reductase(BSU29420), encoded by fabG or efpI or ytkK.
- 12-methyl-3-hydroxy-tridecanoyl-ACP <=> 12-methyl-trans-tridec-2-enoyl-ACP + H2O in the cytosol. (3R)-hydroxymyristoyl-[acyl carrier protein] dehydratase (EC 4.2.1.-), encoded by fabZ.
- 12-methyl-trans-tridec-2-enoyl-ACP + H+ + NADPH => 12-methyl-tridecanoyl-ACP + NADP+ in the cytosol. Enoyl-[acyl-carrier-protein] reductase [NADPH] (EC 1.3.1.10), encoded by fabL.
- 12-methyl-tridecanoyl-ACP + H+ + Malonyl-[acyl-carrier protein] => 14-methyl-3-oxo-pentadecanoyl-ACP + Acyl-carrier protein + CO2 in the cytosol. 3-oxoacyl-[acyl-carrier-protein] synthase III (EC 2.3.1.41);3-oxoacyl-[acyl-carrier-protein] synthase, KASIII (EC 2.3.1.41)(BSU11330);3-oxoacyl-[acyl-carrier-protein] synthase, KASII (EC 2.3.1.41)(BSU11340), encoded by (fabHA and fabF) or (fabHB and fabF).
- 14-methyl-3-oxo-pentadecanoyl-ACP + H+ + NADPH <=> 14-methyl-3-hydroxy-pentadecanoyl-ACP + NADP+ in the cytosol. 3-oxoacyl-[acyl-carrier protein] reductase (EC 1.1.1.100);3-oxoacyl-[acyl-carrier protein] reductase(BSU16870);3-oxoacyl-[acyl-carrier protein] reductase(BSU29420), encoded by fabG or efpI or ytkK.
- 14-methyl-3-hydroxy-pentadecanoyl-ACP <=> 14-methyl-trans-pentadec-2-enoyl-ACP + H2O in the cytosol. (3R)-hydroxymyristoyl-[acyl carrier protein] dehydratase (EC 4.2.1.-), encoded by fabZ.
- 14-methyl-trans-pentadec-2-enoyl-ACP + H+ + NADPH => 14-methyl-pentadecanoyl-ACP + NADP+ in the cytosol. Enoyl-[acyl-carrier-protein] reductase [NADPH] (EC 1.3.1.10), encoded by fabL.
- 14-methyl-pentadecanoyl-ACP + CoA <=> Acyl-carrier protein + Iso-C16:0 CoA Isohexadecanoyl-CoA in the cytosol. Malonyl CoA-acyl carrier protein transacylase (EC 2.3.1.39), encoded by fabD.
- CoA + 12-methyl-tetra-decanoyl-ACP <=> Acyl-carrier protein + Anteiso-C15:0 CoA Anteisopentadecanoyl-CoA in the cytosol. Malonyl CoA-acyl carrier protein transacylase (EC 2.3.1.39), encoded by fabD.
- 14-methyl-hexa-decanoyl-ACP + CoA <=> Acyl-carrier protein + Anteiso-C17:0 CoA Anteisoheptadecanoyl-CoA in the cytosol. Malonyl CoA-acyl carrier protein transacylase (EC 2.3.1.39), encoded by fabD.
- 13-methyl-tetra-decanoyl-ACP + CoA <=> Acyl-carrier protein + Iso-C15:0 CoA Isopentadecanoyl-CoA in the cytosol. Malonyl CoA-acyl carrier protein transacylase (EC 2.3.1.39), encoded by fabD.
- 12-methyl-tridecanoyl-ACP + CoA <=> Acyl-carrier protein + Iso-C14:0 CoA Isotetradecanoyl-CoA in the cytosol. Malonyl CoA-acyl carrier protein transacylase (EC 2.3.1.39), encoded by fabD.
- CoA + Tetradecanoyl-[acp] <=> Acyl-carrier protein + Tetradecanoyl-CoA in the cytosol. Malonyl CoA-acyl carrier protein transacylase (EC 2.3.1.39), encoded by fabD.
- CoA + Hexadecanoyl-[acp] <=> Acyl-carrier protein + Palmitoyl-CoA in the cytosol. Malonyl CoA-acyl carrier protein transacylase (EC 2.3.1.39), encoded by fabD.
- CoA + Octodecanoyl-ACP <=> Acyl-carrier protein + Stearoyl-CoA in the cytosol. Malonyl CoA-acyl carrier protein transacylase (EC 2.3.1.39), encoded by fabD.
- 0.000206831 10-Formyltetrahydrofolate + 0.000273109 Acyl-carrier protein + 0.2242 Cell wall of B. subtilis + 0.5284 Protein + 0.005253 AMP + 105.003 ATP + 0.002983 Calcium + 0.0002924 CDP + 0.001153 CMP + 0.000127618 CoA + 0.0655 mRNA + 0.076 Lipid composition of B. subtilis + 0.0006105 CTP + 0.026 DNA + 0.003209 Fe3+ + 0.0002215 GDP + 0.0005939 GMP + 0.0004883 GTP + 105 H2O + 0.6576 Potassium + 0.0304 Lipoteichoic acid content + 0.09474 Magnesium + 0.00014977 Menaquinol 7 + 0.01822 NAD+ + 0.001053 NADP+ + 0.0002367 NADPH + 0.0008548 Pyrophosphate => 0.000273109 Apo-[acyl-carrier-protein] + 104.997 ADP + 105 H+ + 104.987 Orthophosphate in the cytosol. bio00006, no gene assigned.
- 1-octadecanoyl-sn-glycerol 3-phosphate + Stearoyl-CoA => CoA + 1,2-dioctadecanoyl-sn-glycerol 3-phosphate in the cytosol. 1-acyl-sn-glycerol-3-phosphate acyltransferase (EC 2.3.1.51), encoded by plsC.
- 1-hexadecanoyl-sn-glycerol 3-phosphate + Palmitoyl-CoA => CoA + 1,2-dihexadecanoyl-sn-glycerol 3-phosphate in the cytosol. 1-acyl-sn-glycerol-3-phosphate acyltransferase (EC 2.3.1.51), encoded by plsC.
- sn-Glycerol 3-phosphate + Tetradecanoyl-CoA => 1-tetradecanoyl-sn-glycerol 3-phosphate + CoA in the cytosol. Phosphate:acyl-ACP acyltransferase PlsX;Acyl-phosphate:glycerol-3-phosphate O-acyltransferase PlsY(BSU18070) (EC 2.3.1.15), encoded by plsX and plsY.
- 1-tetradecanoyl-sn-glycerol 3-phosphate + Tetradecanoyl-CoA => CoA + 1,2-ditetradecanoyl-sn-glycerol 3-phosphate in the cytosol. 1-acyl-sn-glycerol-3-phosphate acyltransferase (EC 2.3.1.51), encoded by plsC.
- Iso-C14:0 CoA Isotetradecanoyl-CoA + sn-Glycerol 3-phosphate => CoA + 1-isotetradecanoyl-sn-glycerol 3-phosphate in the cytosol. Phosphate:acyl-ACP acyltransferase PlsX;Acyl-phosphate:glycerol-3-phosphate O-acyltransferase PlsY(BSU18070) (EC 2.3.1.15), encoded by plsX and plsY.
- 1-isotetradecanoyl-sn-glycerol 3-phosphate + Iso-C14:0 CoA Isotetradecanoyl-CoA => CoA + 1,2-diisotetradecanoyl-sn-glycerol 3-phosphate in the cytosol. 1-acyl-sn-glycerol-3-phosphate acyltransferase (EC 2.3.1.51), encoded by plsC.
- 1,2-diisotetradecanoyl-sn-glycerol 3-phosphate + CTP <=> CDP-1,2-diisotetradecanoylglycerol + Pyrophosphate in the cytosol. Phosphatidate cytidylyltransferase (EC 2.7.7.41), encoded by cdsA.
- CDP-1,2-diisotetradecanoylglycerol + L-Serine => CMP + Diisotetradecanoylphosphatidylserine + H+ in the cytosol. CDP-diacylglycerol--serine O-phosphatidyltransferase (EC 2.7.8.8), encoded by pssA.
- Diisotetradecanoylphosphatidylserine + 2 H+ <=> CO2 + Diisotetradecanoylphosphatidylethanolamine in the cytosol. Phosphatidylserine decarboxylase (EC 4.1.1.65), encoded by psd.
- 0.00103219 Anteisoheptadecanoylcardiolipin (B. subtilis) + 0.0539086 Diisoheptadecanoylphosphatidylethanolamine + 0.00871936 Diisotetradecanoylphosphatidylethanolamine + 0.146494 Diisopentadecanoylphosphatidylethanolamine + 0.248307 Dianteisopentadecanoylphosphatidylethanolamine + 0.0342389 Diisohexadecanoylphosphatidylethanolamine + 0.00874446 Triglucosyl-1,2 dipalmitoylglycerol + 0.00210353 Triglucosyl-1,2 dimyristoylglycerol + 0.00304133 Triglucosyl-1,2 distearoylglycerol + 0.00649434 Triglucosyl-1,2 diisoheptadecanoylglycerol + 0.0152619 Triglucosyl-1,2 dianteisoheptadecanoylglycerol + 0.00100608 Triglucosyl-1,2 diisotetradecanoylglycerol + 0.0171696 Triglucosyl-1,2 diisopentadecanoylglycerol + 0.029088 Triglucosyl-1,2 dianteisopentadecanoylglycerol + 0.0040695 Triglucosyl-1,2 diisohexadecanoylglycerol + 0.017009 Diisoheptadecanoylphosphatidylglycerol + 0.0399822 Dianteisoheptadecanoylphosphatidylglycerol + 0.0780766 Dianteisopentadecanoylphosphatidylglycerol + 0.0252524 Diglucosyl-1,2 dianteisoheptadecanoylglycerol + 0.00168885 Diglucosyl-1,2 diisotetradecanoylglycerol + 0.0286663 Diglucosyl-1,2 diisopentadecanoylglycerol + 0.048577 Diglucosyl-1,2 dianteisopentadecanoylglycerol + 0.00676243 Diglucosyl-1,2 diisohexadecanoylglycerol + 0.00824946 Monoglucosyl-1,2 diisoheptadecanoylglycerol + 0.0193886 Monoglucosyl-1,2 dianteisoheptadecanoylglycerol + 0.00132538 Monoglucosyl-1,2 diisotetradecanoylglycerol + 0.0223306 Monoglucosyl-1,2 diisopentadecanoylglycerol + 0.0378334 Monoglucosyl-1,2 dianteisopentadecanoylglycerol + 0.00522921 Monoglucosyl-1,2 diisohexadecanoylglycerol + 0.00210855 Isoheptadecanoyllysylphophatidylglycerol + 0.0049551 Anteisoheptadecanoyllysylphophatidylglycerol + 0.00033295 Isotetradecanoyllysylphophatidylglycerol + 0.00564389 Isopentadecanoyllysylphophatidylglycerol + 0.00956178 Anteisopentadecanoyllysylphophatidylglycerol + 0.00132939 Isohexadecanoyllysylphophatidylglycerol + 0.000439282 Isoheptadecanoylcardiolipin (B. subtilis) + 0.00202722 Anteisopentadecanoylcardiolipin (B. subtilis) + 0.0107436 Diglucosyl-1,2 diisoheptadecanoylglycerol + 0.00353132 Diglucosyl-1,2 dimyristoylglycerol + 0.0145289 Diglucosyl-1,2 dipalmitoylglycerol + 0.126714 Dianteisoheptadecanoylphosphatidylethanolamine + 0.00500932 Diglucosyl-1,2 distearoylglycerol + 0.0107837 Diisohexadecanoylphosphatidylglycerol + 0.0460769 Diisopentadecanoylphosphatidylglycerol + 0.0027371 Diisotetradecanoylphosphatidylglycerol + 0.000279232 Isohexadecanoylcardiolipin (B. subtilis) + 0.00119685 Isopentadecanoylcardiolipin (B. subtilis) + 0.00277124 Monoglucosyl-1,2 dimyristoylglycerol + 0.0112356 Monoglucosyl-1,2 dipalmitoylglycerol + 0.0038225 Monoglucosyl-1,2 distearoylglycerol + 0.000149004 Myristoylcardiolipin (B. subtilis) + 0.000696224 Myristoyllysylphophatidylglycerol + 0.000600134 Palmitoylcardiolipin (B. subtilis) + 0.00285659 Palmitoyllysylphophatidylglycerol + 0.0182339 phosphatidylethanolamine ditetradecanoyl + 0.0735684 phosphatidylethanolamine dihexadecanoyl + 0.0249311 phosphatidylethanolamine dioctadecanoyl + 0.023174 Phosphatidylglycerol dihexadecanoyl + 0.00787795 Phosphatidylglycerol dioctadecanoyl + 0.00572221 Phosphatidylglycerol ditetradecanoyl + 0.000203023 Stearoylcardiolipin (B. subtilis) + 0.000981681 Stearoyllysylphophatidylglycerol <=> Lipid composition of B. subtilis in the cytosol. Lipid composition reaction (B. subtilis), no gene assigned.